One subsystem of GCF_964252475.1 (pascalaldo/bigg_models_data), a genome-scale metabolic model of an organism or community that the file does not name: 9 reactions and 16 genes.
The model file names no subsystems; reactions are grouped by the subsystem or pathway that their identifiers have in BiGG, VMH, KEGG or MetaCyc, so a group may be only a fragment of its pathway.

reaction | equation | compartment | EC | gene rule | PMID
Alanine racemase | L-Alanine ⇌ D-Alanine | cytosol | 5.1.1.1 | CLOINNGCF_964252475_05100 or CLOINNGCF_964252475_06930 or CLOINNGCF_964252475_17210 or CLOINNGCF_964252475_17990 | -
L-alanine transaminase | 2-Oxoglutarate + L-Alanine ⇌ L-Glutamate + Pyruvate | cytosol | 2.6.1.2 | CLOINNGCF_964252475_02440 or CLOINNGCF_964252475_17135 | -
Aspartate transaminase | 2-Oxoglutarate + L-Aspartate ⇌ L-Glutamate + Oxaloacetate | cytosol | 2.6.1.1 | CLOINNGCF_964252475_00240 or CLOINNGCF_964252475_04945 | -
E L-alanine-alpha-keto acid aminotransferase | L-Alanine + Oxaloacetate ⇌ L-Aspartate + Pyruvate | cytosol | 2.6.1.12 | CLOINNGCF_964252475_12865 | -
Asparagine synthase (glutamine-hydrolysing) | L-Aspartate + ATP + L-Glutamine + H2O → AMP + L-Asparagine + L-Glutamate + H+ + Diphosphate | cytosol | 6.3.5.4 | CLOINNGCF_964252475_00620 or CLOINNGCF_964252475_01355 or CLOINNGCF_964252475_09585 | -
L-asparaginase | L-Asparagine + H2O → L-Aspartate + Ammonium | cytosol | 3.5.1.1, 3.5.1.38, 3.5.5.4 | CLOINNGCF_964252475_01355 or CLOINNGCF_964252475_11430 | -
Asparagine synthetase | L-Aspartate + ATP + Ammonium → AMP + L-Asparagine + H+ + Diphosphate | cytosol | 6.3.1.1, 6.3.5.4 | CLOINNGCF_964252475_03665 | -
Aspartate racemase | D-Aspartate ⇌ L-Aspartate | cytosol | 5.1.1.13 | CLOINNGCF_964252475_08340 | -
L-aspartase | L-Aspartate → Fumarate + Ammonium | cytosol | 4.3.1.1 | CLOINNGCF_964252475_00565 | -

Genes: CLOINNGCF_964252475_05100, CLOINNGCF_964252475_06930, CLOINNGCF_964252475_17210, CLOINNGCF_964252475_17990, CLOINNGCF_964252475_02440, CLOINNGCF_964252475_17135, CLOINNGCF_964252475_01355, CLOINNGCF_964252475_11430, CLOINNGCF_964252475_00620, CLOINNGCF_964252475_09585, CLOINNGCF_964252475_03665, CLOINNGCF_964252475_08340, CLOINNGCF_964252475_00565, CLOINNGCF_964252475_00240, CLOINNGCF_964252475_04945, CLOINNGCF_964252475_12865

Subsystem: Alanine and Aspartate Metabolism